Cardiolipin Biosynthesis CL(i-16:0/17:0/19:0/19:0) (PW323602)

Organism: Mus musculus
Category: Metabolic
Propagated by homology from PW239600

Summary
Cardiolipin (CL) is an important component of the inner mitochondrial membrane where it constitutes about 20% of the total lipid composition. It is essential for the optimal function of numerous enzymes that are involved in mitochondrial energy metabolism (Wikipedia). Cardiolipin biosynthesis occurs mainly in the mitochondria, but there also exists an alternative synthesis route for CDP-diacylglycerol that takes place in the endoplasmic reticulum. This second route may supplement this pathway. All membrane-localized enzymes are coloured dark green in the image. First, dihydroxyacetone phosphate (or glycerone phosphate) from glycolysis is used by the cytosolic enzyme glycerol-3-phosphate dehydrogenase [NAD(+)] to synthesize sn-glycerol 3-phosphate. Second, the mitochondrial outer membrane enzyme glycerol-3-phosphate acyltransferase esterifies an acyl-group to the sn-1 position of sn-glycerol 3-phosphate to form 1-acyl-sn-glycerol 3-phosphate (lysophosphatidic acid or LPA). Third, the enzyme 1-acyl-sn-glycerol-3-phosphate acyltransferase converts LPA into phosphatidic acid (PA or 1,2-diacyl-sn-glycerol 3-phosphate) by esterifying an acyl-group to the sn-2 position of the glycerol backbone. PA is then transferred to the inner mitochondrial membrane to continue cardiolipin synthesis. Fourth, magnesium-dependent phosphatidate cytidylyltransferase catalyzes the conversion of PA into CDP-diacylglycerol. Fifth, CDP-diacylglycerol--glycerol-3-phosphate 3-phosphatidyltransferase synthesizes phosphatidylglycerophosphate (PGP). Sixth, phosphatidylglycerophosphatase and protein-tyrosine phosphatase dephosphorylates PGP to form phosphatidylglycerol (PG). Last, cardiolipin synthase catalyzes the synthesis of cardiolipin by transferring a phosphatidyl group from a second CDP-diacylglycerol to PG. It requires a divalent metal cation cofactor.

Proteins
Glycerol-3-phosphate dehydrogenase [NAD(+)], cytoplasmic (Gpd1, P13707); Glycerol-3-phosphate dehydrogenase [NAD(+)], cytoplasmic (Gpd1, Q5DTS5); 1-Acyl-sn-glycerol-3-phosphate acyltransferase epsilon (Agpat5, Q9D1E8); 1-acyl-sn-glycerol-3-phosphate acyltransferase epsilon (Agpat5, Q8CGN6); Phosphatidate cytidylyltransferase 2 (Cds2, Q99L43); Phosphatidate cytidylyltransferase 2 (Cds2, Q6NSU1); CDP-diacylglycerol--glycerol-3-phosphate 3-phosphatidyltransferase, mitochondrial (Pgs1, Q8BHF7); CDP-diacylglycerol--glycerol-3-phosphate 3-phosphatidyltransferase, mitochondrial (Pgs1, Q8R4R7); Phosphatidylglycerophosphatase and protein-tyrosine phosphatase 1 (Ptpmt1, Q66GT5); Phosphatidylglycerophosphatase and protein-tyrosine phosphatase 1 (Ptpmt1, Q9D622); Glycerol-3-phosphate acyltransferase; Cardiolipin synthase

Genes in the diagram
Gpam, Crls1

Metabolites
CDP-DG(19:0/19:0); Coenzyme A; Cytidine monophosphate; Cytidine triphosphate; Dihydroxyacetone phosphate; Glycerol 3-phosphate; Heptadecanoyl-CoA; Hydrogen Ion; Isohexadecanoyl-CoA; NAD; NADH; PG(16:0/16:0); Phosphate; Pyrophosphate; Water

Reactions among these elements
1. Dihydroxyacetone phosphate + NADH => Glycerol 3-phosphate + NAD; catalyst: Glycerol-3-phosphate dehydrogenase [NAD(+)], cytoplasmic (Gpd1)